DL (cumbof/muODE): glycolysis II (from fructose 6-phosphate)
Organism: an organism or community that the file does not name
40 reactions and 14 genes.

1. 2-phospho-D-glycerate hydro-lyase (phosphoenolpyruvate-forming), EC 4.2.1.11
   2-Phospho-D-glycerate <-> H2O + Phosphoenolpyruvate  (cytosol)
   Genes: CP102280_1_1898 or CP102280_1_2083

2. ATP:pyruvate 2-O-phosphotransferase, EC 2.7.1.40
   H+ + ADP + Phosphoenolpyruvate -> Pyruvate + ATP  (cytosol)
   Genes: CP102280_1_1246

3. ATP:pyruvate,water phosphotransferase, EC 2.7.9.2
   H2O + Pyruvate + ATP -> Phosphate + 3 H+ + AMP + Phosphoenolpyruvate  (cytosol)

4. GTP:pyruvate 2-O-phosphotransferase, EC 2.7.1.40
   H+ + Phosphoenolpyruvate + GDP -> Pyruvate + GTP  (cytosol)
   Genes: CP102280_1_1246

5. CTP:pyruvate 2-O-phosphotransferase, EC 2.7.1.40
   H+ + Phosphoenolpyruvate + CDP -> Pyruvate + CTP  (cytosol)
   Genes: CP102280_1_1246

6. CTP:D-fructose-6-phosphate 1-phosphotransferase, EC 2.7.1.11
   CTP + D-fructose-6-phosphate -> H+ + CDP + D-fructose-1,6-bisphosphate  (cytosol)
   Genes: CP102280_1_240 or CP102280_1_75

7. D-Fructose-1,6-bisphosphate 1-phosphohydrolase, EC 3.1.3.11
   H2O + D-fructose-1,6-bisphosphate -> Phosphate + D-fructose-6-phosphate  (cytosol)
   Genes: CP102280_1_800

8. ATP:D-fructose-6-phosphate 1-phosphotransferase, EC 2.7.1.11
   ATP + D-fructose-6-phosphate -> H+ + ADP + D-fructose-1,6-bisphosphate  (cytosol)
   Genes: CP102280_1_240 or CP102280_1_75

9. D-fructose-1,6-bisphosphate D-glyceraldehyde-3-phosphate-lyase (glycerone-phosphate-forming), EC 4.1.2.13
   D-fructose-1,6-bisphosphate <-> Glycerone-phosphate + Glyceraldehyde3-phosphate  (cytosol)
   Genes: CP102280_1_2053 or CP102280_1_2339

10. D-glyceraldehyde-3-phosphate aldose-ketose-isomerase, EC 5.3.1.1
   Glyceraldehyde3-phosphate <-> Glycerone-phosphate  (cytosol)
   Genes: CP102280_1_1507 or CP102280_1_2360

11. Sedoheptulose 1,7-bisphosphate D-glyceraldehyde-3-phosphate-lyase, EC 4.1.2.13
   Sedoheptulose 1,7-bisphosphate <-> Glycerone-phosphate + D-Erythrose4-phosphate  (cytosol)
   Genes: CP102280_1_2053 or CP102280_1_2339

12. D-Fructose 1-phosphate D-glyceraldehyde-3-phosphate-lyase, EC 4.1.2.13
   D-fructose-1-phosphate <-> Glycerone-phosphate + D-Glyceraldehyde  (cytosol)
   Genes: CP102280_1_2053 or CP102280_1_2339

13. beta-D-fructose-1,6-bisphosphate D-glyceraldehyde-3-phosphate-lyase (glycerone-phosphate-forming), EC 4.1.2.13
   1,6-di-O-phosphonato-beta-D-fructofuranose <-> Glycerone-phosphate + Glyceraldehyde3-phosphate  (cytosol)
   Genes: CP102280_1_2053 or CP102280_1_2339

14. D-Glyceraldehyde-3-phosphate:NAD+ oxidoreductase(phosphorylating), EC 1.2.1.12
   Phosphate + NAD + Glyceraldehyde3-phosphate <-> H+ + NADH + 1,3-Bisphospho-D-glycerate  (cytosol)
   Genes: CP102280_1_118 or CP102280_1_1509

15. ATP:3-phospho-D-glycerate 1-phosphotransferase, EC 2.7.2.3
   ATP + 3-Phosphoglycerate <-> ADP + 1,3-Bisphospho-D-glycerate  (cytosol)
   Genes: CP102280_1_1508

16. 3-phospho-D-glycerate 1,2-phosphomutase, EC 5.4.2.11
   H+ + 1,3-Bisphospho-D-glycerate -> DPG  (cytosol)

17. 2,3-bisphospho-D-glycerate 2-phosphohydrolase, EC 5.4.2.11
   H2O + DPG -> Phosphate + 2 H+ + 3-Phosphoglycerate  (cytosol)

18. 2-Phospho-D-glycerate 2,3-phosphomutase, EC 5.4.2.12
   2-Phospho-D-glycerate <-> 3-Phosphoglycerate  (cytosol)
   Genes: CP102280_1_1506

19. UTP:D-fructose-6-phosphate 1-phosphotransferase, EC 2.7.1.11
   UTP + D-fructose-6-phosphate -> H+ + UDP + D-fructose-1,6-bisphosphate  (cytosol)
   Genes: CP102280_1_240 or CP102280_1_75

20. ITP:D-fructose-6-phosphate 1-phosphotransferase, EC 2.7.1.11
   ITP + D-fructose-6-phosphate -> H+ + IDP + D-fructose-1,6-bisphosphate  (cytosol)
   Genes: CP102280_1_240 or CP102280_1_75

21. ITP:pyruvate 2-O-phosphotransferase, EC 2.7.1.40
   H+ + Phosphoenolpyruvate + IDP -> Pyruvate + ITP  (cytosol)
   Genes: CP102280_1_1246

22. ITP:Sedoheptulose 7-phosphate 1-phosphotransferase, EC 2.7.1.11
   ITP + Sedoheptulose7-phosphate -> H+ + IDP + Sedoheptulose 1,7-bisphosphate  (cytosol)
   Genes: CP102280_1_240 or CP102280_1_75

23. ITP:D-Tagatose 6-phosphate 1-phosphotransferase, EC 2.7.1.11
   ITP + D-Tagatose 6-phosphate -> H+ + IDP + D-Tagatose 1,6-biphosphate  (cytosol)
   Genes: CP102280_1_240 or CP102280_1_75

24. ITP:D-fructose-6-phosphate 1-phosphotransferase, EC 2.7.1.11
   ITP + 6-O-phosphonato-beta-D-fructofuranose -> H+ + IDP + 1,6-di-O-phosphonato-beta-D-fructofuranose  (cytosol)
   Genes: CP102280_1_240 or CP102280_1_75

25. beta-D-Fructose 1,6-bisphosphate 1-phosphohydrolase, EC 3.1.3.11
   H2O + 1,6-di-O-phosphonato-beta-D-fructofuranose -> Phosphate + 6-O-phosphonato-beta-D-fructofuranose  (cytosol)
   Genes: CP102280_1_800

26. CTP:D-fructose-6-phosphate 1-phosphotransferase, EC 2.7.1.11
   CTP + 6-O-phosphonato-beta-D-fructofuranose -> H+ + CDP + 1,6-di-O-phosphonato-beta-D-fructofuranose  (cytosol)
   Genes: CP102280_1_240 or CP102280_1_75

27. Fructose-bisphosphatase, EC 3.1.3.11
   H2O + 1,6-di-O-phosphonato-beta-D-fructofuranose -> Phosphate + D-fructose-6-phosphate  (cytosol)
   Genes: CP102280_1_800

28. UTP:D-fructose-6-phosphate 1-phosphotransferase, EC 2.7.1.11
   UTP + 6-O-phosphonato-beta-D-fructofuranose -> H+ + UDP + 1,6-di-O-phosphonato-beta-D-fructofuranose  (cytosol)
   Genes: CP102280_1_240 or CP102280_1_75

29. ATP:D-fructose-6-phosphate 1-phosphotransferase, EC 2.7.1.11
   ATP + 6-O-phosphonato-beta-D-fructofuranose -> H+ + ADP + 1,6-di-O-phosphonato-beta-D-fructofuranose  (cytosol)
   Genes: CP102280_1_240 or CP102280_1_75

30. CTP:Sedoheptulose 7-phosphate 1-phosphotransferase, EC 2.7.1.11
   CTP + Sedoheptulose7-phosphate -> H+ + CDP + Sedoheptulose 1,7-bisphosphate  (cytosol)
   Genes: CP102280_1_240 or CP102280_1_75

31. CTP:D-Tagatose 6-phosphate 1-phosphotransferase, EC 2.7.1.11
   CTP + D-Tagatose 6-phosphate -> H+ + CDP + D-Tagatose 1,6-biphosphate  (cytosol)
   Genes: CP102280_1_240 or CP102280_1_75

32. UTP:pyruvate 2-O-phosphotransferase, EC 2.7.1.40
   H+ + UDP + Phosphoenolpyruvate -> Pyruvate + UTP  (cytosol)
   Genes: CP102280_1_1246

33. UTP:Sedoheptulose 7-phosphate 1-phosphotransferase, EC 2.7.1.11
   UTP + Sedoheptulose7-phosphate -> H+ + UDP + Sedoheptulose 1,7-bisphosphate  (cytosol)
   Genes: CP102280_1_240 or CP102280_1_75

34. UTP:D-Tagatose 6-phosphate 1-phosphotransferase, EC 2.7.1.11
   UTP + D-Tagatose 6-phosphate -> H+ + UDP + D-Tagatose 1,6-biphosphate  (cytosol)
   Genes: CP102280_1_240 or CP102280_1_75

35. dATP:pyruvate 2-O-phosphotransferase, EC 2.7.1.40
   H+ + Phosphoenolpyruvate + dADP -> Pyruvate + dATP  (cytosol)
   Genes: CP102280_1_1246

36. dGTP:pyruvate 2-O-phosphotransferase, EC 2.7.1.40
   H+ + Phosphoenolpyruvate + dGDP -> Pyruvate + dGTP  (cytosol)
   Genes: CP102280_1_1246

37. NTP:pyruvate O2-phosphotransferase, EC 2.7.1.40
   H+ + Phosphoenolpyruvate + NDP -> Pyruvate + NTP  (cytosol)
   Genes: CP102280_1_1246

38. ATP:Sedoheptulose 7-phosphate 1-phosphotransferase, EC 2.7.1.11
   ATP + Sedoheptulose7-phosphate -> H+ + ADP + Sedoheptulose 1,7-bisphosphate  (cytosol)
   Genes: CP102280_1_240 or CP102280_1_75

39. ATP:D-tagatose-6-phosphate 1-phosphotransferase, EC 2.7.1.11
   ATP + D-Tagatose 6-phosphate -> H+ + ADP + D-Tagatose 1,6-biphosphate  (cytosol)
   Genes: CP102280_1_240 or CP102280_1_75

40. 3-Phospho-D-erythronate hydro-lyase, EC 4.2.1.11
   3-Phospho-D-erythronate <-> H2O + Phosphoenol-4-deoxy-3-tetrulosonate  (cytosol)
   Genes: CP102280_1_1898 or CP102280_1_2083